Pathway: Chloroalkane and chloroalkene degradation - Bifidobacterium dentium JCM 1195 = DSM 20436
KEGG pathway bdn00625
Organism: Bifidobacterium dentium JCM 1195 = DSM 20436 (Prokaryotes > Bacteria > Actinomycetota > Bifidobacterium)
The steps and any description are KEGG's general ones. This genome's genes are matched to them by orthology.
Class: Metabolism > Xenobiotics biodegradation and metabolism

## Reactions
- Chloroacetic acid => Glycolate. Chloroacetic acid + H2O <=> Glycolate + Hydrochloric acid (R05287, EC 3.8.1.2). Catalysed by 2-haloacid dehalogenase: BBDE_1053.
- trans-3-Chloro-2-propene-1-ol => trans-3-Chloroallyl aldehyde. trans-3-Chloro-2-propene-1-ol + NAD+ <=> trans-3-Chloroallyl aldehyde + NADH + H+ (R05233, EC 1.1.1.1). Catalysed by acetaldehyde dehydrogenase / alcohol dehydrogenase: BBDE_0407; alcohol dehydrogenase, propanol-preferring: BBDE_1293.
- cis-3-Chloro-2-propene-1-ol => cis-3-Chloroallyl aldehyde. cis-3-Chloro-2-propene-1-ol + NAD+ <=> cis-3-Chloroallyl aldehyde + NADH + H+ (R05234, EC 1.1.1.1). Catalysed by acetaldehyde dehydrogenase / alcohol dehydrogenase: BBDE_0407; alcohol dehydrogenase, propanol-preferring: BBDE_1293.
